One subsystem of 226185.9 (emmamglass/PATHGENN), a genome-scale metabolic model of Enterococcus faecalis V583: 35 reactions.
The model file names no subsystems; reactions are grouped by the subsystem or pathway that their identifiers have in BiGG, VMH, KEGG or MetaCyc, so a group may be only a fragment of its pathway.

1. magnesium transport in/out via permease (no H+), EC 1.A.35.-.-
   Mg [extracellular] -> Mg [cytosol]

2. L-tyrosine transport via diffusion (extracellular to periplasm)
   L-Tyrosine [extracellular] -> L-Tyrosine [cytosol]

3. TRANS-RXN0-240.cp
   BIOT [extracellular] -> BIOT [cytosol]

4. L-Valine Transport In Via Sodium Symport
   L-Valine [extracellular] + Na+ [extracellular] -> Na+ [cytosol] + L-Valine [cytosol]

5. calcium (Ca+2) transport via diffusion (extracellular to periplasm)
   Ca2+ [extracellular] -> Ca2+ [cytosol]

6. L-isoleucine transport via diffusion (extracellular to periplasm)
   L-Isoleucine [extracellular] -> L-Isoleucine [cytosol]

7. L-histidine transport via diffusion (extracellular to periplasm)
   L-Histidine [extracellular] -> L-Histidine [cytosol]

8. L-leucine transport via diffusion (extracellular to periplasm)
   L-Leucine [extracellular] -> L-Leucine [cytosol]

9. Vitamin B6 Transport (Plasma Membrane)
   Pyridoxol [extracellular] -> Pyridoxol [cytosol]

10. L-methionine transport via diffusion (extracellular to periplasm)
   L-Methionine [extracellular] -> L-Methionine [cytosol]

11. Riboflavin permease
   Riboflavin [extracellular] -> Riboflavin [cytosol]

12. L-arginine transport via diffusion (extracellular to periplasm)
   L-Arginine [extracellular] -> L-Arginine [cytosol]

13. Folate Transport (Plasma Membrane)
   Folate [extracellular] -> Folate [cytosol]

14. Trans-Rxnbwi-115362.Ce.Maizeexp.Val_Val
   L-Valine [extracellular] -> L-Valine [cytosol]

15. L-cysteine transport via diffusion (extracellular to periplasm)
   L-Cysteine [extracellular] -> L-Cysteine [cytosol]

16. chloride (Cl-1) transport via diffusion (extracellular to periplasm)
   Cl- [extracellular] -> Cl- [cytosol]

17. phosphate transport via diffusion (extracellular to periplasm)
   Phosphate [extracellular] -> Phosphate [cytosol]

18. Trans-Rxnavi-26433.Ce.Brachyexp.2-Deoxyribose_2-Deoxyribose
   Thyminose [extracellular] -> Thyminose [cytosol]

19. cobalt (Co+2) transport via diffusion (extracellular to periplasm)
   Co2+ [extracellular] -> Co2+ [cytosol]

20. Nicotinamide Transport
   Nicotinamide [extracellular] -> Nicotinamide [cytosol]

21. tryptophan uptake
   L-Tryptophan [extracellular] -> L-Tryptophan [cytosol]

22. cytosine transport via diffusion (extracellular to periplasm)
   Cytosine [extracellular] -> Cytosine [cytosol]

23. L-lysine transport via diffusion (extracellular to periplasm)
   L-Lysine [extracellular] -> L-Lysine [cytosol]

24. -
   L-Glutamate [extracellular] + L-Proline [extracellular] -> L-Glutamate [cytosol] + L-Proline [cytosol]

25. Hypoxanthine transport via diffusion (extracellular to periplasm)
   HYXN [extracellular] -> HYXN [cytosol]

26. Potassium uptake, EC 1.A.1.-.-
   K+ [extracellular] -> K+ [cytosol]

27. manganese transport in via permease (no H+)
   Mn2+ [extracellular] -> Mn2+ [cytosol]

28. Trans-Rxnbwi-115362.Ce.Maizeexp.Asn_Asn
   L-Asparagine [extracellular] -> L-Asparagine [cytosol]

29. L-serine via sodium symport (periplasm)
   L-Serine [extracellular] + Na+ [extracellular] -> L-Serine [cytosol] + Na+ [cytosol]

30. D-Glucose Transport Via Pep:Pyr Pts
   D-Glucose [extracellular] + Phosphoenolpyruvate [cytosol] -> Pyruvate [cytosol] + D-glucose-6-phosphate [cytosol]

31. L-glutamine transport via diffusion (extracellular to periplasm)
   L-Glutamine [extracellular] -> L-Glutamine [cytosol]

32. Alanine-Sodium Symporter
   L-Alanine [extracellular] + Na+ [extracellular] -> L-Alanine [cytosol] + Na+ [cytosol]

33. Trans-Rxnbwi-115362.Ce.Maizeexp.Gly_Gly
   Glycine [extracellular] -> Glycine [cytosol]

34. L-phenylalanine transport via diffusion (extracellular to periplasm)
   L-Phenylalanine [extracellular] -> L-Phenylalanine [cytosol]

35. L-threonine transport via diffusion (extracellular to periplasm)
   L-Threonine [extracellular] -> L-Threonine [cytosol]

Subsystem: Transport